Pathway: Metabolic pathways - Alcaligenes sp. NLF5-7 (part 2 of 5)
KEGG pathway alcn01100
Organism: Alcaligenes sp. NLF5-7 (Prokaryotes > Bacteria > Betaproteobacteria > Alcaligenes)
The steps and any description are KEGG's general ones. This genome's genes are matched to them by orthology.
Only part of this genome's gene assignments is listed here.

Ornithine biosynthesis, glutamate => ornithine (module M00028, complete in this genome):
3) N-Acetyl-L-glutamate 5-phosphate <=> N-Acetyl-L-glutamate 5-semialdehyde. N-Acetyl-L-glutamate 5-semialdehyde + Orthophosphate + NADP+ <=> N-Acetyl-L-glutamate 5-phosphate + NADPH + H+ (R03443, EC 1.2.1.38). Catalysed by N-acetyl-gamma-glutamyl-phosphate reductase: argC (MID00_11225).
4) N-Acetyl-L-glutamate 5-semialdehyde <=> N-Acetylornithine. Reaction R02283.
5) N-Acetylornithine <=> L-Ornithine. N-Acetylornithine + H2O <=> Acetate + L-Ornithine (R00669, EC 3.5.1.16). Catalysed by acetylornithine deacetylase: argE (MID00_07930), argE (MID00_08025). Alternatively: N-Acetylornithine + L-Glutamate <=> L-Ornithine + N-Acetyl-L-glutamate (R02282, EC 2.3.1.35). Catalysed by glutamate N-acetyltransferase / amino-acid N-acetyltransferase: argJ.

ADP-LDmanHep biosynthesis, sedoheptulose-7P => ADP-LDmanHep (module M00064, complete in this genome):
1) Sedoheptulose 7-phosphate <=> D-glycero-beta-D-manno-Heptose 7-phosphate (R05645, EC 5.3.1.28). Catalysed by D-sedoheptulose 7-phosphate isomerase: MID00_10305.
2) D-glycero-beta-D-manno-Heptose 7-phosphate <=> D-glycero-beta-D-manno-Heptose 1,7-bisphosphate. ATP + D-glycero-beta-D-manno-Heptose 7-phosphate <=> ADP + D-glycero-beta-D-manno-Heptose 1,7-bisphosphate (R05646, EC 2.7.1.167). Catalysed by D-glycero-beta-D-manno-heptose-7-phosphate kinase: rfaE1 (MID00_15195).
3) D-glycero-beta-D-manno-Heptose 1,7-bisphosphate <=> D-glycero-beta-D-manno-Heptose 1-phosphate. D-glycero-beta-D-manno-Heptose 1,7-bisphosphate + H2O <=> D-glycero-beta-D-manno-Heptose 1-phosphate + Orthophosphate (R05647, EC 3.1.3.82). Catalysed by D-glycero-D-manno-heptose 1,7-bisphosphate phosphatase: gmhB (MID00_03305).
4) D-glycero-beta-D-manno-Heptose 1-phosphate <=> ADP-D-glycero-beta-D-manno-heptose. ATP + D-glycero-beta-D-manno-Heptose 1-phosphate <=> Diphosphate + ADP-D-glycero-beta-D-manno-heptose (R05644, EC 2.7.7.70). Catalysed by D-glycero-beta-D-manno-heptose 1-phosphate adenylyltransferase: rfaE2 (MID00_10485).
5) ADP-D-glycero-beta-D-manno-heptose <=> ADP-L-glycero-beta-D-manno-heptose (R05176, EC 5.1.3.20). Catalysed by ADP-L-glycero-D-manno-heptose 6-epimerase: rfaD (MID00_15200).

NAD biosynthesis, aspartate => quinolinate => NAD (module M00115, complete in this genome):
1) L-Aspartate <=> Iminoaspartate. L-Aspartate + Oxygen <=> Iminoaspartate + Hydrogen peroxide (R00481, EC 1.4.3.16). Catalysed by L-aspartate oxidase: nadB (MID00_18975).
2) Iminoaspartate <=> Quinolinate. Quinolinate + 2 H2O + Orthophosphate <=> Iminoaspartate + Glycerone phosphate (R04292, EC 2.5.1.72). Catalysed by quinolinate synthase: nadA (MID00_18970).
3) Quinolinate <=> Nicotinate D-ribonucleotide. Nicotinate D-ribonucleotide + Diphosphate + CO2 <=> Quinolinate + 5-Phospho-alpha-D-ribose 1-diphosphate (R03348, EC 2.4.2.19). Catalysed by nicotinate-nucleotide pyrophosphorylase (carboxylating): nadC (MID00_00730).
4) Nicotinate D-ribonucleotide <=> Deamino-NAD+. ATP + Nicotinate D-ribonucleotide <=> Diphosphate + Deamino-NAD+ (R03005, EC 2.7.7.18). Catalysed by nicotinate-nucleotide adenylyltransferase: nadD (MID00_14690).
5) Deamino-NAD+ <=> NAD+. ATP + Deamino-NAD+ + Ammonia <=> AMP + Diphosphate + NAD+ (R00189, EC 6.3.1.5). Catalysed by NAD+ synthase: nadE (MID00_05810).

Ubiquinone biosynthesis, prokaryotes, chorismate (+ polyprenyl-PP) => ubiquinol (module M00117, complete in this genome):
1) Chorismate <=> 4-Hydroxybenzoate. Reaction R01302.
2) 4-Hydroxybenzoate + all-trans-Polyprenyl diphosphate <=> 4-Hydroxy-3-polyprenylbenzoate. all-trans-Polyprenyl diphosphate + 4-Hydroxybenzoate <=> 4-Hydroxy-3-polyprenylbenzoate + Diphosphate (R05000, EC 2.5.1.39). Catalysed by 4-hydroxybenzoate polyprenyltransferase: ubiA (MID00_08880).
3) 4-Hydroxy-3-polyprenylbenzoate <=> 2-Polyprenylphenol. Reaction R04985.
4) 2-Polyprenylphenol <=> 2-Polyprenyl-6-hydroxyphenol. Reaction R08768.
5) 2-Polyprenyl-6-hydroxyphenol <=> 2-Polyprenyl-6-methoxyphenol. 2-Polyprenyl-6-hydroxyphenol + S-Adenosyl-L-methionine <=> 2-Polyprenyl-6-methoxyphenol + S-Adenosyl-L-homocysteine (R08769, EC 2.1.1.222). Catalysed by 2-polyprenyl-6-hydroxyphenyl methylase / 3-demethylubiquinone-9 3-methyltransferase: ubiG (MID00_15135).
6) 2-Polyprenyl-6-methoxyphenol <=> 2-Methoxy-6-all-trans-polyprenyl-1,4-benzoquinol. 2-Polyprenyl-6-methoxyphenol + Oxygen <=> 2-Methoxy-6-all-trans-polyprenyl-1,4-benzoquinol + H2O (R12658, EC 1.14.13.-). Catalysed by 2-octaprenyl-6-methoxyphenol hydroxylase: MID00_12460.
7) 2-Methoxy-6-all-trans-polyprenyl-1,4-benzoquinol <=> 5-Methoxy-2-methyl-3-(all-trans-polyprenyl)benzene-1,4-diol. S-Adenosyl-L-methionine + 2-Methoxy-6-all-trans-polyprenyl-1,4-benzoquinol <=> S-Adenosyl-L-homocysteine + 5-Methoxy-2-methyl-3-(all-trans-polyprenyl)benzene-1,4-diol (R09737, EC 2.1.1.201). Catalysed by demethylmenaquinone methyltransferase / 2-methoxy-6-polyprenyl-1,4-benzoquinol methylase: ubiE (MID00_10460).
8) 5-Methoxy-2-methyl-3-(all-trans-polyprenyl)benzene-1,4-diol <=> 3-Demethylubiquinol. Reaction R12067.
9) 3-Demethylubiquinol <=> Ubiquinol. S-Adenosyl-L-methionine + 3-Demethylubiquinol <=> S-Adenosyl-L-homocysteine + Ubiquinol (R12657, EC 2.1.1.64). Catalysed by 2-polyprenyl-6-hydroxyphenyl methylase / 3-demethylubiquinone-9 3-methyltransferase: ubiG.

Pentose phosphate pathway, non-oxidative phase, fructose-6P => ribose-5P (module M00007, complete in this genome):
1) D-Fructose 6-phosphate + D-Glyceraldehyde 3-phosphate <=> D-Erythrose 4-phosphate + D-Xylulose 5-phosphate (R01067, EC 2.2.1.1). Catalysed by transketolase: tkt (MID00_03750).
2) D-Erythrose 4-phosphate + D-Fructose 6-phosphate <=> Sedoheptulose 7-phosphate + D-Glyceraldehyde 3-phosphate. Sedoheptulose 7-phosphate + D-Glyceraldehyde 3-phosphate <=> D-Erythrose 4-phosphate + D-Fructose 6-phosphate (R08575, EC 2.2.1.2). Catalysed by transaldolase: tal (MID00_03020).
3) Sedoheptulose 7-phosphate + D-Glyceraldehyde 3-phosphate <=> D-Ribose 5-phosphate + D-Xylulose 5-phosphate (R01641, EC 2.2.1.1). Catalysed by transketolase: tkt.
4) D-Xylulose 5-phosphate <=> D-Ribulose 5-phosphate. D-Ribulose 5-phosphate <=> D-Xylulose 5-phosphate (R01529, EC 5.1.3.1). Catalysed by ribulose-phosphate 3-epimerase: rpe (MID00_06660).
5) D-Ribulose 5-phosphate <=> D-Ribose 5-phosphate. D-Ribose 5-phosphate <=> D-Ribulose 5-phosphate (R01056, EC 5.3.1.6). Catalysed by ribose 5-phosphate isomerase A: rpiA (MID00_01425).

Trans-cinnamate degradation, trans-cinnamate => acetyl-CoA (module M00545, complete in this genome):
1) trans-Cinnamate <=> cis-3-(3-Carboxyethenyl)-3,5-cyclohexadiene-1,2-diol. trans-Cinnamate + Oxygen + NADH + H+ <=> cis-3-(3-Carboxyethenyl)-3,5-cyclohexadiene-1,2-diol + NAD+ (R06783, EC 1.14.12.19). Catalysed by 3-phenylpropionate/trans-cinnamate dioxygenase ferredoxin reductase component: MID00_11720; 3-phenylpropionate/trans-cinnamate dioxygenase ferredoxin component: MID00_13030.
2) cis-3-(3-Carboxyethenyl)-3,5-cyclohexadiene-1,2-diol <=> trans-2,3-Dihydroxycinnamate. cis-3-(3-Carboxyethenyl)-3,5-cyclohexadiene-1,2-diol + NAD+ <=> trans-2,3-Dihydroxycinnamate + NADH + H+ (R06785, EC 1.3.1.87). Catalysed by 2,3-dihydroxy-2,3-dihydrophenylpropionate dehydrogenase: hcaB (MID00_13025).
3) From the substrate of step 1: trans-Cinnamate <=> trans-3-Hydroxycinnamate. Reaction R06781.
4) trans-3-Hydroxycinnamate <=> trans-2,3-Dihydroxycinnamate. Reaction R06787.
5) trans-2,3-Dihydroxycinnamate <=> 2-Hydroxy-6-ketononatrienedioate. trans-2,3-Dihydroxycinnamate + Oxygen <=> 2-Hydroxy-6-ketononatrienedioate (R06788, EC 1.13.11.16). Catalysed by 2,3-dihydroxyphenylpropionate 1,2-dioxygenase: MID00_13015.
6) 2-Hydroxy-6-ketononatrienedioate <=> 2-Hydroxy-2,4-pentadienoate. Reaction R06789.
7) 2-Hydroxy-2,4-pentadienoate <=> 4-Hydroxy-2-oxopentanoate. 2-Hydroxy-2,4-pentadienoate + H2O <=> 4-Hydroxy-2-oxopentanoate (R02601, EC 4.2.1.80). Catalysed by 2-keto-4-pentenoate hydratase: mhpD (MID00_13005).
8) 4-Hydroxy-2-oxopentanoate <=> Acetaldehyde. Acetaldehyde + Pyruvate <=> 4-Hydroxy-2-oxopentanoate (R00750, EC 4.1.3.39). Catalysed by 4-hydroxy 2-oxovalerate aldolase: dmpG (MID00_12995).
9) Acetaldehyde <=> Acetyl-CoA. Reaction R00228.

Citrate cycle, second carbon oxidation, 2-oxoglutarate => oxaloacetate (module M00011, complete in this genome):
1) 2-Oxoglutarate + Enzyme N6-(lipoyl)lysine => [Dihydrolipoyllysine-residue succinyltransferase] S-succinyldihydrolipoyllysine. 2-Oxoglutarate + Thiamin diphosphate <=> 3-Carboxy-1-hydroxypropyl-ThPP + CO2 (R00621, EC 1.2.4.2). Catalysed by 2-oxoglutarate dehydrogenase E1 component: MID00_01845. Then: 3-Carboxy-1-hydroxypropyl-ThPP + Enzyme N6-(lipoyl)lysine <=> [Dihydrolipoyllysine-residue succinyltransferase] S-succinyldihydrolipoyllysine + Thiamin diphosphate (R03316, EC 1.2.4.2). Catalysed by 2-oxoglutarate dehydrogenase E1 component: MID00_01845. Alternatively: 2-Oxoglutarate + Enzyme N6-(lipoyl)lysine <=> [Dihydrolipoyllysine-residue succinyltransferase] S-succinyldihydrolipoyllysine + CO2 (R01700, EC 1.2.4.2). Catalysed by 2-oxoglutarate dehydrogenase E1 component: MID00_01845.
2) [Dihydrolipoyllysine-residue succinyltransferase] S-succinyldihydrolipoyllysine => Succinyl-CoA + Enzyme N6-(dihydrolipoyl)lysine. Succinyl-CoA + Enzyme N6-(dihydrolipoyl)lysine <=> CoA + [Dihydrolipoyllysine-residue succinyltransferase] S-succinyldihydrolipoyllysine (R02570, EC 2.3.1.61). Catalysed by 2-oxoglutarate dehydrogenase E2 component (dihydrolipoamide succinyltransferase): odhB (MID00_01840).
3) Enzyme N6-(dihydrolipoyl)lysine <=> Enzyme N6-(lipoyl)lysine. Enzyme N6-(dihydrolipoyl)lysine + NAD+ <=> Enzyme N6-(lipoyl)lysine + NADH + H+ (R07618, EC 1.8.1.4). Catalysed by dihydrolipoyl dehydrogenase: MID00_02505, MID00_17115, lpdA (MID00_17165).
4) Succinyl-CoA <=> Succinate. ATP + Succinate + CoA <=> ADP + Orthophosphate + Succinyl-CoA (R00405, EC 6.2.1.5). Catalysed by succinyl-CoA synthetase alpha subunit: sucD (MID00_16175); succinyl-CoA synthetase beta subunit: sucC (MID00_16170).
5) Succinate <=> Fumarate. Quinone + Succinate <=> Hydroquinone + Fumarate (R02164, EC 1.3.5.1). Catalysed by succinate dehydrogenase flavoprotein subunit: sdhA (MID00_01890); succinate dehydrogenase cytochrome b subunit: sdhC (MID00_01900); succinate dehydrogenase membrane anchor subunit: sdhD (MID00_01895).
6) Fumarate <=> (S)-Malate. (S)-Malate <=> Fumarate + H2O (R01082, EC 4.2.1.2). Catalysed by fumarate hydratase, class I: MID00_03280; fumarate hydratase, class II: fumC (MID00_17995).
7) (S)-Malate <=> Oxaloacetate. Reaction R00342 or R00361.

Coenzyme A biosynthesis, pantothenate => CoA (module M00120, complete in this genome):
1) Pantothenate <=> D-4'-Phosphopantothenate. Reaction R03018.
2) D-4'-Phosphopantothenate <=> (R)-4'-Phosphopantothenoyl-L-cysteine. CTP + D-4'-Phosphopantothenate + L-Cysteine <=> CMP + Diphosphate + (R)-4'-Phosphopantothenoyl-L-cysteine (R04231, EC 6.3.2.5). Catalysed by phosphopantothenoylcysteine decarboxylase / phosphopantothenate---cysteine ligase: coaBC (MID00_20155).
3) (R)-4'-Phosphopantothenoyl-L-cysteine <=> Pantetheine 4'-phosphate. (R)-4'-Phosphopantothenoyl-L-cysteine <=> Pantetheine 4'-phosphate + CO2 (R03269, EC 4.1.1.36). Catalysed by phosphopantothenoylcysteine decarboxylase / phosphopantothenate---cysteine ligase: coaBC.
4) Pantetheine 4'-phosphate <=> Dephospho-CoA. ATP + Pantetheine 4'-phosphate <=> Diphosphate + Dephospho-CoA (R03035, EC 2.7.7.3). Catalysed by pantetheine-phosphate adenylyltransferase: coaD (MID00_11960).
5) Dephospho-CoA <=> CoA. ATP + Dephospho-CoA <=> ADP + CoA (R00130, EC 2.7.1.24). Catalysed by dephospho-CoA kinase: coaE (MID00_10660).

Leucine biosynthesis, 2-oxoisovalerate => 2-oxoisocaproate (module M00432, complete in this genome):
1) 3-Methyl-2-oxobutanoic acid + Acetyl-CoA <=> alpha-Isopropylmalate. alpha-Isopropylmalate + CoA <=> Acetyl-CoA + 3-Methyl-2-oxobutanoic acid + H2O (R01213, EC 2.3.3.13). Catalysed by 2-isopropylmalate synthase: leuA (MID00_07290), leuA (MID00_19140).
2) alpha-Isopropylmalate => (2R,3S)-3-Isopropylmalate. alpha-Isopropylmalate <=> 2-Isopropylmaleate + H2O (R03968, EC 4.2.1.33). Catalysed by 3-isopropylmalate/(R)-2-methylmalate dehydratase large subunit: leuC (MID00_07265), leuC (MID00_16725); 3-isopropylmalate/(R)-2-methylmalate dehydratase small subunit: leuD (MID00_07270), leuD (MID00_16730). Then: (2R,3S)-3-Isopropylmalate <=> 2-Isopropylmaleate + H2O (R04001, EC 4.2.1.33). Catalysed by 3-isopropylmalate/(R)-2-methylmalate dehydratase large subunit: leuC; 3-isopropylmalate/(R)-2-methylmalate dehydratase small subunit: leuD.
3) (2R,3S)-3-Isopropylmalate <=> 4-Methyl-2-oxopentanoate. (2R,3S)-3-Isopropylmalate + NAD+ <=> (2S)-2-Isopropyl-3-oxosuccinate + NADH + H+ (R04426, EC 1.1.1.85). Catalysed by 3-isopropylmalate dehydrogenase: leuB (MID00_16735). Then: 4-Methyl-2-oxopentanoate + CO2 <=> (2S)-2-Isopropyl-3-oxosuccinate (R01652). Non-enzymatic.

dTDP-L-Rha biosynthesis, Glc-1P => dTDP-L-Rha (module M00793, complete in this genome):
1) D-Glucose 1-phosphate <=> dTDP-glucose. dTTP + D-Glucose 1-phosphate <=> Diphosphate + dTDP-glucose (R02328, EC 2.7.7.24). Catalysed by glucose-1-phosphate thymidylyltransferase: rfbA (MID00_10085).
2) dTDP-glucose <=> dTDP-4-oxo-6-deoxy-D-glucose. dTDP-glucose <=> dTDP-4-oxo-6-deoxy-D-glucose + H2O (R06513, EC 4.2.1.46). Catalysed by dTDP-glucose 4,6-dehydratase: rfbB (MID00_10090).
3) dTDP-4-oxo-6-deoxy-D-glucose <=> dTDP-4-dehydro-beta-L-rhamnose (R06514, EC 5.1.3.13). Catalysed by dTDP-4-dehydrorhamnose 3,5-epimerase: rfbC (MID00_10080).
4) dTDP-4-dehydro-beta-L-rhamnose <=> dTDP-L-rhamnose. dTDP-L-rhamnose + NADP+ <=> dTDP-4-dehydro-beta-L-rhamnose + NADPH + H+ (R02777, EC 1.1.1.133). Catalysed by dTDP-4-dehydrorhamnose reductase: rfbD (MID00_10075).

Lipoic acid biosynthesis, plants and bacteria, octanoyl-ACP => dihydrolipoyl-E2/H (module M00881, complete in this genome):
1) Octanoyl-[acp] <=> [Lipoyl-carrier protein E2]-N6-octanoyl-L-lysine. Octanoyl-[acp] + Lipoyl-carrier protein E2 <=> [Lipoyl-carrier protein E2]-N6-octanoyl-L-lysine + Acyl-carrier protein (R12427, EC 2.3.1.181). Catalysed by lipoyl(octanoyl) transferase: lipB (MID00_06790).
2) [Lipoyl-carrier protein E2]-N6-octanoyl-L-lysine <=> Enzyme N6-(dihydrolipoyl)lysine. [Lipoyl-carrier protein E2]-N6-octanoyl-L-lysine + [Fe-S] cluster scaffold protein carrying a [4Fe-4S]2+ cluster + 2 S-Adenosyl-L-methionine + 2 Reduced [2Fe-2S] ferredoxin + 8 H+ <=> Enzyme N6-(dihydrolipoyl)lysine + [Fe-S] cluster scaffold protein + 2 Hydrogen sulfide + 4 Fe2+ + 2 L-Methionine + 2 5'-Deoxyadenosine + 2 Oxidized [2Fe-2S] ferredoxin (R12423, EC 2.8.1.8). Catalysed by lipoyl synthase: lipA (MID00_06780).
3) From the substrate of step 1: Octanoyl-[acp] <=> [Glycine cleavage system H]-N6-octanoyl-L-lysine. Octanoyl-[acp] + Glycine cleavage system H <=> [Glycine cleavage system H]-N6-octanoyl-L-lysine + Acyl-carrier protein (R12428, EC 2.3.1.181). Catalysed by lipoyl(octanoyl) transferase: lipB.
4) [Glycine cleavage system H]-N6-octanoyl-L-lysine <=> Dihydrolipoylprotein. [Glycine cleavage system H]-N6-octanoyl-L-lysine + [Fe-S] cluster scaffold protein carrying a [4Fe-4S]2+ cluster + 2 S-Adenosyl-L-methionine + 2 Reduced [2Fe-2S] ferredoxin + 8 H+ <=> Dihydrolipoylprotein + [Fe-S] cluster scaffold protein + 2 Hydrogen sulfide + 4 Fe2+ + 2 L-Methionine + 2 5'-Deoxyadenosine + 2 Oxidized [2Fe-2S] ferredoxin (R12424, EC 2.8.1.8). Catalysed by lipoyl synthase: lipA.

Serine biosynthesis, glycerate-3P => serine (module M00020, complete in this genome):
1) 3-Phospho-D-glycerate <=> 3-Phosphonooxypyruvate. 3-Phospho-D-glycerate + NAD+ <=> 3-Phosphonooxypyruvate + NADH + H+ (R01513, EC 1.1.1.95). Catalysed by D-3-phosphoglycerate dehydrogenase / 2-oxoglutarate reductase: serA (MID00_04170).
2) 3-Phosphonooxypyruvate <=> O-Phospho-L-serine. O-Phospho-L-serine + 2-Oxoglutarate <=> 3-Phosphonooxypyruvate + L-Glutamate (R04173, EC 2.6.1.52). Catalysed by phosphoserine aminotransferase: serC (MID00_12820), serC (MID00_15150).
3) O-Phospho-L-serine <=> L-Serine. O-Phospho-L-serine + H2O <=> L-Serine + Orthophosphate (R00582, EC 3.1.3.3). Catalysed by phosphoserine phosphatase: serB (MID00_14070).

Phenylalanine biosynthesis, chorismate => phenylpyruvate => phenylalanine (module M00024, complete in this genome):
1) Chorismate <=> Prephenate (R01715, EC 5.4.99.5). Catalysed by chorismate mutase / prephenate dehydratase: pheA (MID00_15155).
2) Prephenate <=> Phenylpyruvate. Prephenate <=> Phenylpyruvate + H2O + CO2 (R01373, EC 4.2.1.51). Catalysed by chorismate mutase / prephenate dehydratase: pheA.
3) Phenylpyruvate <=> L-Phenylalanine. L-Phenylalanine + 2-Oxoglutarate <=> Phenylpyruvate + L-Glutamate (R00694, EC 2.6.1.9). Catalysed by histidinol-phosphate aminotransferase: hisC.

Adenine ribonucleotide biosynthesis, IMP => ADP,ATP (module M00049, complete in this genome):
1) IMP <=> N6-(1,2-Dicarboxyethyl)-AMP. Reaction R01135.
2) N6-(1,2-Dicarboxyethyl)-AMP <=> AMP. N6-(1,2-Dicarboxyethyl)-AMP <=> Fumarate + AMP (R01083, EC 4.3.2.2). Catalysed by adenylosuccinate lyase: purB.
3) AMP <=> ADP. ATP + AMP <=> 2 ADP (R00127, EC 2.7.4.3). Catalysed by adenylate kinase: adk (MID00_20300).
4) ADP <=> ATP. ATP + NDP <=> ADP + Nucleoside triphosphate (R00331, EC 2.7.4.6). Catalysed by nucleoside-diphosphate kinase: ndk.

Ectoine biosynthesis, aspartate => ectoine (module M00033, complete in this genome):
1) L-Aspartate <=> 4-Phospho-L-aspartate. Reaction R00480.
2) 4-Phospho-L-aspartate <=> L-Aspartate 4-semialdehyde. Reaction R02291 (asd), as in step 2 of module M00016.
3) L-Aspartate 4-semialdehyde <=> L-2,4-Diaminobutanoate. L-Glutamate + L-Aspartate 4-semialdehyde <=> 2-Oxoglutarate + L-2,4-Diaminobutanoate (R06977, EC 2.6.1.76). Catalysed by diaminobutyrate-2-oxoglutarate transaminase: ectB (MID00_14775).
4) L-2,4-Diaminobutanoate <=> N(gamma)-Acetyldiaminobutyrate. L-2,4-Diaminobutanoate + Acetyl-CoA <=> N(gamma)-Acetyldiaminobutyrate + CoA (R06978, EC 2.3.1.178). Catalysed by L-2,4-diaminobutyric acid acetyltransferase: ectA (MID00_14770).
5) N(gamma)-Acetyldiaminobutyrate <=> Ectoine. Reaction R06979.

Histidine degradation, histidine => N-formiminoglutamate => glutamate (module M00045, complete in this genome):
1) L-Histidine <=> Urocanate. L-Histidine <=> Urocanate + Ammonia (R01168, EC 4.3.1.3). Catalysed by histidine ammonia-lyase: hutH (MID00_08845).
2) Urocanate <=> 4-Imidazolone-5-propanoate. Reaction R02914.
3) 4-Imidazolone-5-propanoate <=> N-Formimino-L-glutamate. 4-Imidazolone-5-propanoate + H2O <=> N-Formimino-L-glutamate (R02288, EC 3.5.2.7). Catalysed by imidazolonepropionase: hutI (MID00_08865).
4) N-Formimino-L-glutamate <=> N-Formyl-L-glutamate. Reaction R02286.
5) N-Formyl-L-glutamate <=> L-Glutamate. N-Formyl-L-glutamate + H2O <=> Formate + L-Glutamate (R00525, EC 3.5.1.68). Catalysed by N-formylglutamate deformylase: hutG (MID00_09170).

Biotin biosynthesis, pimeloyl-ACP/CoA => biotin (module M00123, complete in this genome):
1) Pimeloyl-[acyl-carrier protein] <=> 8-Amino-7-oxononanoate. Reaction R10124.
2) New starting compound: Pimeloyl-CoA <=> 8-Amino-7-oxononanoate. Reaction R03210.
3) 8-Amino-7-oxononanoate <=> 7,8-Diaminononanoate. S-Adenosyl-L-methionine + 8-Amino-7-oxononanoate <=> S-Adenosyl-4-methylthio-2-oxobutanoate + 7,8-Diaminononanoate (R03231, EC 2.6.1.62). Catalysed by adenosylmethionine---8-amino-7-oxononanoate aminotransferase: bioA (MID00_02760).
4) 7,8-Diaminononanoate <=> Dethiobiotin. ATP + 7,8-Diaminononanoate + CO2 <=> ADP + Orthophosphate + Dethiobiotin (R03182, EC 6.3.3.3). Catalysed by dethiobiotin synthetase: bioD (MID00_02765).
5) Dethiobiotin <=> Biotin. Dethiobiotin + Sulfur donor + 2 S-Adenosyl-L-methionine + 2 e- + 2 H+ <=> Biotin + 2 L-Methionine + 2 5'-Deoxyadenosine (R01078, EC 2.8.1.6). Catalysed by biotin synthase: bioB (MID00_04005).

Catechol ortho-cleavage, catechol => 3-oxoadipate (module M00568, complete in this genome):
1) Catechol <=> cis,cis-Muconate. Catechol + Oxygen <=> cis,cis-Muconate (R00817, EC 1.13.11.1). Catalysed by catechol 1,2-dioxygenase: catA (MID00_19115).
2) cis,cis-Muconate <=> (S)-5-Oxo-2,5-dihydrofuran-2-acetate. Reaction R06989.
3) (S)-5-Oxo-2,5-dihydrofuran-2-acetate <=> 2-Oxo-2,3-dihydrofuran-5-acetate (R06990, EC 5.3.3.4). Catalysed by muconolactone D-isomerase: catC (MID00_19095).
4) 2-Oxo-2,3-dihydrofuran-5-acetate <=> 3-Oxoadipate. 2-Oxo-2,3-dihydrofuran-5-acetate + H2O <=> 3-Oxoadipate (R02991, EC 3.1.1.24). Catalysed by 3-oxoadipate enol-lactonase: pcaD (MID00_19100).

Arginine biosynthesis, ornithine => arginine (module M00844, complete in this genome):
1) Carbamoyl phosphate + L-Ornithine <=> L-Citrulline. Carbamoyl phosphate + L-Ornithine <=> Orthophosphate + L-Citrulline (R01398, EC 2.1.3.3). Catalysed by ornithine carbamoyltransferase: argF (MID00_20330).
2) L-Citrulline + L-Aspartate <=> N-(L-Arginino)succinate. ATP + L-Citrulline + L-Aspartate <=> AMP + Diphosphate + N-(L-Arginino)succinate (R01954, EC 6.3.4.5). Catalysed by argininosuccinate synthase: argG (MID00_20400).
3) N-(L-Arginino)succinate <=> L-Arginine + Fumarate. N-(L-Arginino)succinate <=> Fumarate + L-Arginine (R01086, EC 4.3.2.1). Catalysed by argininosuccinate lyase: argH (MID00_16935).

CMP-KDO biosynthesis, ribulose-5P => CMP-KDO (module M00063, complete in this genome):
1) D-Ribulose 5-phosphate <=> D-Arabinose 5-phosphate. Reaction R01530.
2) D-Arabinose 5-phosphate <=> 3-Deoxy-D-manno-octulosonate 8-phosphate. 3-Deoxy-D-manno-octulosonate 8-phosphate + Orthophosphate <=> Phosphoenolpyruvate + D-Arabinose 5-phosphate + H2O (R03254, EC 2.5.1.55). Catalysed by 2-dehydro-3-deoxyphosphooctonate aldolase (KDO 8-P synthase): kdsA (MID00_14470).
3) 3-Deoxy-D-manno-octulosonate 8-phosphate <=> 3-Deoxy-D-manno-octulosonate. Reaction R03350.
4) 3-Deoxy-D-manno-octulosonate <=> CMP-3-deoxy-D-manno-octulosonate. CTP + 3-Deoxy-D-manno-octulosonate <=> Diphosphate + CMP-3-deoxy-D-manno-octulosonate (R03351, EC 2.7.7.38). Catalysed by 3-deoxy-manno-octulosonate cytidylyltransferase (CMP-KDO synthetase): kdsB (MID00_20295).

Glutathione biosynthesis, glutamate => glutathione (module M00118, complete in this genome):
1) L-Glutamate <=> gamma-L-Glutamyl-L-cysteine. ATP + L-Glutamate + L-Cysteine <=> ADP + Orthophosphate + gamma-L-Glutamyl-L-cysteine (R00894, EC 6.3.2.2). Catalysed by glutamate---cysteine ligase: gshA (MID00_06115).
2) gamma-L-Glutamyl-L-cysteine <=> Glutathione. ATP + gamma-L-Glutamyl-L-cysteine + Glycine <=> ADP + Orthophosphate + Glutathione (R00497, EC 6.3.2.3). Catalysed by glutathione synthase: gshB (MID00_18710).

Proline biosynthesis, glutamate => proline (module M00015, complete in this genome):
1) L-Glutamate <=> L-Glutamyl 5-phosphate. ATP + L-Glutamate <=> ADP + L-Glutamyl 5-phosphate (R00239, EC 2.7.2.11). Catalysed by glutamate 5-kinase: proB (MID00_10965).
2) L-Glutamyl 5-phosphate <=> L-Glutamate 5-semialdehyde. Reaction R03313.
3) L-Glutamate 5-semialdehyde <=> (S)-1-Pyrroline-5-carboxylate. L-Glutamate 5-semialdehyde <=> (S)-1-Pyrroline-5-carboxylate + H2O (R03314). Non-enzymatic.
4) (S)-1-Pyrroline-5-carboxylate <=> L-Proline. L-Proline + NADP+ <=> (S)-1-Pyrroline-5-carboxylate + NADPH + H+ (R01251, EC 1.5.1.2). Catalysed by pyrroline-5-carboxylate reductase: proC (MID00_18050).

Phosphate acetyltransferase-acetate kinase pathway, acetyl-CoA => acetate (module M00579, complete in this genome):
1) Acetyl-CoA <=> Acetyl phosphate. Acetyl-CoA + Orthophosphate <=> CoA + Acetyl phosphate (R00230, EC 2.3.1.8). Catalysed by phosphate acetyltransferase: MID00_12090.
2) Acetyl phosphate <=> Acetate. ATP + Acetate <=> ADP + Acetyl phosphate (R00315, EC 2.7.2.1). Catalysed by acetate kinase: MID00_12095.

Phosphatidylethanolamine (PE) biosynthesis, PA => PS => PE (module M00093, complete in this genome):
1) Phosphatidate <=> CDP-diacylglycerol. Reaction R01799.
2) CDP-diacylglycerol <=> Phosphatidylserine. CDP-diacylglycerol + L-Serine <=> CMP + Phosphatidylserine (R01800, EC 2.7.8.8). Catalysed by CDP-diacylglycerol---serine O-phosphatidyltransferase: pssA (MID00_13940).
3) Phosphatidylserine <=> Phosphatidylethanolamine. Phosphatidylserine <=> Phosphatidylethanolamine + CO2 (R02055, EC 4.1.1.65). Catalysed by phosphatidylserine decarboxylase: asd (MID00_08090).

Proline degradation, proline => glutamate (module M00970, complete in this genome):
1) L-Proline <=> (S)-1-Pyrroline-5-carboxylate. L-Proline + Quinone <=> (S)-1-Pyrroline-5-carboxylate + Hydroquinone (R01253, EC 1.5.5.2). Catalysed by RHH-type transcriptional regulator, proline utilization regulon repressor / proline dehydrogenase / delta 1-pyrroline-5-carboxylate dehydrogenase: putA (MID00_20210).
2) (S)-1-Pyrroline-5-carboxylate <=> L-Glutamate 5-semialdehyde. L-Glutamate 5-semialdehyde <=> (S)-1-Pyrroline-5-carboxylate + H2O (R03314). Non-enzymatic.
3) L-Glutamate 5-semialdehyde <=> L-Glutamate. L-Glutamate 5-semialdehyde + NADP+ + H2O <=> L-Glutamate + NADPH + H+ (R13148, EC 1.2.1.88). Catalysed by RHH-type transcriptional regulator, proline utilization regulon repressor / proline dehydrogenase / delta 1-pyrroline-5-carboxylate dehydrogenase: putA.

Reductive pentose phosphate cycle (Calvin cycle) (module M00165, partly present):
1) CO2 + D-Ribulose 1,5-bisphosphate <=> 3-Phospho-D-glycerate. Reaction R00024.
2) 3-Phospho-D-glycerate <=> 3-Phospho-D-glyceroyl phosphate. Reaction R01512 (MID00_03740), as in step 3 of module M00002.
3) 3-Phospho-D-glyceroyl phosphate <=> D-Glyceraldehyde 3-phosphate. Reaction R01061 (gap), as in step 2 of module M00002.
4) D-Glyceraldehyde 3-phosphate <=> Glycerone phosphate. Reaction R01015 (tpiA), as in step 1 of module M00002.
5) D-Glyceraldehyde 3-phosphate + Glycerone phosphate <=> D-Fructose 1,6-bisphosphate. D-Fructose 1,6-bisphosphate <=> Glycerone phosphate + D-Glyceraldehyde 3-phosphate (R01068, EC 4.1.2.13). Catalysed by fructose-bisphosphate aldolase, class II: fba (MID00_03715).
6) D-Fructose 1,6-bisphosphate <=> D-Fructose 6-phosphate. Reaction R00762.
7) D-Fructose 6-phosphate + D-Glyceraldehyde 3-phosphate <=> D-Erythrose 4-phosphate + D-Xylulose 5-phosphate. Reaction R01067 (tkt), as in step 1 of module M00007.
8) D-Erythrose 4-phosphate + Glycerone phosphate <=> Sedoheptulose 1,7-bisphosphate. Sedoheptulose 1,7-bisphosphate <=> Glycerone phosphate + D-Erythrose 4-phosphate (R01829, EC 4.1.2.13). Catalysed by fructose-bisphosphate aldolase, class II: fba.
9) From the product of step 7: D-Erythrose 4-phosphate + D-Fructose 6-phosphate <=> Sedoheptulose 7-phosphate + D-Glyceraldehyde 3-phosphate. Reaction R08575 (tal), as in step 2 of module M00007.
10) From the product of step 8: Sedoheptulose 1,7-bisphosphate <=> Sedoheptulose 7-phosphate. Reaction R01845.
11) Sedoheptulose 7-phosphate + D-Glyceraldehyde 3-phosphate <=> D-Ribose 5-phosphate + D-Xylulose 5-phosphate. Reaction R01641 (tkt), as in step 3 of module M00007.
12) D-Ribose 5-phosphate <=> D-Ribulose 5-phosphate. Reaction R01056 (rpiA), as in step 5 of module M00007.
13) From the product of step 11: D-Xylulose 5-phosphate <=> D-Ribulose 5-phosphate. Reaction R01529 (rpe), as in step 4 of module M00007.
14) D-Ribulose 5-phosphate <=> D-Ribulose 1,5-bisphosphate. Reaction R01523.

Tetrahydrofolate biosynthesis, GTP => THF (module M00126, partly present):
1) GTP <=> Formamidopyrimidine nucleoside triphosphate. GTP + H2O <=> Formamidopyrimidine nucleoside triphosphate (R00428, EC 3.5.4.16). Catalysed by GTP cyclohydrolase IB: folE2 (MID00_01565), folE2 (MID00_19390).
2) Formamidopyrimidine nucleoside triphosphate <=> 2,5-Diaminopyrimidine nucleoside triphosphate. Formamidopyrimidine nucleoside triphosphate + H2O <=> 2,5-Diaminopyrimidine nucleoside triphosphate + Formate (R05046, EC 3.5.4.16). Catalysed by GTP cyclohydrolase IB: folE2.
3) 2,5-Diaminopyrimidine nucleoside triphosphate <=> 2,5-Diamino-6-(5'-triphosphoryl-3',4'-trihydroxy-2'-oxopentyl)-amino-4-oxopyrimidine (R05048, EC 3.5.4.16). Catalysed by GTP cyclohydrolase IB: folE2.
4) 2,5-Diamino-6-(5'-triphosphoryl-3',4'-trihydroxy-2'-oxopentyl)-amino-4-oxopyrimidine <=> 7,8-Dihydroneopterin 3'-triphosphate. 7,8-Dihydroneopterin 3'-triphosphate + H2O <=> 2,5-Diamino-6-(5'-triphosphoryl-3',4'-trihydroxy-2'-oxopentyl)-amino-4-oxopyrimidine (R04639, EC 3.5.4.16). Catalysed by GTP cyclohydrolase IB: folE2.
5) 7,8-Dihydroneopterin 3'-triphosphate <=> Dihydroneopterin phosphate. Reaction R04638.
6) Dihydroneopterin phosphate <=> 7,8-Dihydroneopterin. Reaction R04621.
7) 7,8-Dihydroneopterin <=> 6-(Hydroxymethyl)-7,8-dihydropterin. 7,8-Dihydroneopterin <=> Glycolaldehyde + 6-(Hydroxymethyl)-7,8-dihydropterin (R03504, EC 4.1.2.25). Catalysed by 7,8-dihydroneopterin aldolase/epimerase/oxygenase: folB (MID00_10015).
8) 6-(Hydroxymethyl)-7,8-dihydropterin <=> 6-Hydroxymethyl-7,8-dihydropterin diphosphate. ATP + 6-(Hydroxymethyl)-7,8-dihydropterin <=> AMP + 6-Hydroxymethyl-7,8-dihydropterin diphosphate (R03503, EC 2.7.6.3). Catalysed by 2-amino-4-hydroxy-6-hydroxymethyldihydropteridine diphosphokinase: folK (MID00_03245).
9) From the product of step 7: 6-(Hydroxymethyl)-7,8-dihydropterin <=> Dihydropteroate. 6-(Hydroxymethyl)-7,8-dihydropterin + 4-Aminobenzoate <=> Dihydropteroate + H2O (R03066, EC 2.5.1.15). Catalysed by dihydropteroate synthase: folP (MID00_02965); dihydropteroate synthase type 1: sul1 (MID00_17660).
10) From the product of step 8: 6-Hydroxymethyl-7,8-dihydropterin diphosphate <=> Dihydropteroate. 6-Hydroxymethyl-7,8-dihydropterin diphosphate + 4-Aminobenzoate <=> Diphosphate + Dihydropteroate (R03067, EC 2.5.1.15). Catalysed by dihydropteroate synthase: folP; dihydropteroate synthase type 1: sul1.
11) Dihydropteroate <=> Dihydrofolate. ATP + Dihydropteroate + L-Glutamate <=> ADP + Orthophosphate + Dihydrofolate (R02237, EC 6.3.2.12, 6.3.2.17). Catalysed by dihydrofolate synthase / folylpolyglutamate synthase: folC (MID00_17170).
12) Dihydrofolate <=> Tetrahydrofolate. Reaction R00936 or R00939.

Reductive citrate cycle (Arnon-Buchanan cycle) (module M00173, partly present):
1) Acetyl-CoA <=> Pyruvate. Reaction R01196 or R10866.
2) Pyruvate <=> Phosphoenolpyruvate. ATP + Pyruvate + H2O <=> AMP + Phosphoenolpyruvate + Orthophosphate (R00199, EC 2.7.9.2). Catalysed by pyruvate, water dikinase: ppsA (MID00_17305).
3) Phosphoenolpyruvate <=> Oxaloacetate. Orthophosphate + Oxaloacetate <=> H2O + Phosphoenolpyruvate + CO2 (R00345, EC 4.1.1.31). Catalysed by phosphoenolpyruvate carboxylase: ppc (MID00_05850).
4) Oxaloacetate <=> (S)-Malate. Reaction R00342.
5) (S)-Malate <=> Fumarate. Reaction R01082 (MID00_03280, fumC), as in step 6 of module M00011.
6) Fumarate <=> Succinate. Reaction R02164 (sdhA, sdhC, sdhD), as in step 5 of module M00011.
7) Succinate <=> Succinyl-CoA. Reaction R00405 (sucD, sucC), as in step 4 of module M00011.
8) Succinyl-CoA <=> 2-Oxoglutarate. Reaction R01197.
9) 2-Oxoglutarate <=> Isocitrate. Reaction R00267 (icd), as in step 3 of module M00010.
10) Isocitrate <=> cis-Aconitate. Reaction R01900 (acnB, acnA), as in step 2 of module M00010.
11) cis-Aconitate <=> Citrate. Reaction R01325 (acnB, acnA), as in step 2 of module M00010.
12) Citrate <=> (3S)-Citryl-CoA. Reaction R01322.
13) (3S)-Citryl-CoA <=> Oxaloacetate + Acetyl-CoA. Reaction R00354.

Pentose phosphate pathway (Pentose phosphate cycle) (module M00004, partly present):
1) beta-D-Glucose 6-phosphate <=> D-Glucono-1,5-lactone 6-phosphate. Reaction R02736 or R10907.
2) D-Glucono-1,5-lactone 6-phosphate <=> 6-Phospho-D-gluconate. Reaction R02035.
3) 6-Phospho-D-gluconate <=> D-Ribulose 5-phosphate. Reaction R01528 or R10221.
4) D-Ribulose 5-phosphate <=> D-Xylulose 5-phosphate. Reaction R01529 (rpe), as in step 4 of module M00007.
5) From the product of step 3: D-Ribulose 5-phosphate <=> D-Ribose 5-phosphate. Reaction R01056 (rpiA), as in step 5 of module M00007.
6) D-Ribose 5-phosphate + D-Xylulose 5-phosphate <=> Sedoheptulose 7-phosphate + D-Glyceraldehyde 3-phosphate. Reaction R01641 (tkt), as in step 3 of module M00007.
7) Sedoheptulose 7-phosphate + D-Glyceraldehyde 3-phosphate <=> D-Erythrose 4-phosphate + D-Fructose 6-phosphate. Reaction R08575 (tal), as in step 2 of module M00007.
8) D-Erythrose 4-phosphate + D-Xylulose 5-phosphate <=> D-Fructose 6-phosphate + D-Glyceraldehyde 3-phosphate. Reaction R01067 (tkt), as in step 1 of module M00007.
9) D-Fructose 6-phosphate <=> alpha-D-Glucose 6-phosphate. alpha-D-Glucose 6-phosphate <=> D-Fructose 6-phosphate (R13199, EC 5.3.1.9). Catalysed by glucose-6-phosphate isomerase: pgi (MID00_09715).
